One subsystem of AGORA2 Ruminococcaceae nov ERR1022452, a genome-scale metabolic model of Ruminococcaceae nov ERR1022452, version 2.01: 8 reactions and 6 genes.

1. anthranilate synthase, EC 4.1.3.27
   chorismate + L-glutamine -> anthranilate + L-glutamate + proton + Pyruvate  (cytosol)
   Genes: ERR1022452.contigs.RAST.CDS.2483 and unknown gene

2. anthranilate phosphoribosyltransferase, EC 2.4.2.18
   anthranilate + 5-Phospho-alpha-D-ribose 1-diphosphate -> Diphosphate + N-(5-Phospho-D-ribosyl)anthranilate  (cytosol)
   Genes: ERR1022452.contigs.RAST.CDS.2482

3. phosphoribosylanthranilate isomerase, EC 5.3.1.24
   N-(5-Phospho-D-ribosyl)anthranilate <-> 1-(2-Carboxyphenylamino)-1-deoxy-D-ribulose 5-phosphate  (cytosol)
   Genes: ERR1022452.contigs.RAST.CDS.2480

4. indole-3-glycerol-phosphate synthase, EC 4.1.1.48
   1-(2-Carboxyphenylamino)-1-deoxy-D-ribulose 5-phosphate + proton -> C-(3-Indolyl)-glycerol 3-phosphate + Carbon dioxide + Water  (cytosol)
   Genes: ERR1022452.contigs.RAST.CDS.2481

5. tryptophan synthase (indoleglycerol phosphate), EC 4.2.1.20
   C-(3-Indolyl)-glycerol 3-phosphate + L-serine -> Glyceraldehyde 3-phosphate + Water + L-tryptophan  (cytosol)
   Genes: ERR1022452.contigs.RAST.CDS.2478 and ERR1022452.contigs.RAST.CDS.2479

6. (1S,2R)-1-C-(indol-3-yl)glycerol 3-phosphate, EC 4.2.1.20
   C-(3-Indolyl)-glycerol 3-phosphate <-> Glyceraldehyde 3-phosphate + Indole  (cytosol)
   Genes: ERR1022452.contigs.RAST.CDS.2478 and ERR1022452.contigs.RAST.CDS.2479

7. tryptophan synthase (indole), EC 4.2.1.122, 4.2.1.20
   Indole + L-serine -> Water + L-tryptophan  (cytosol)
   Genes: ERR1022452.contigs.RAST.CDS.2478 and ERR1022452.contigs.RAST.CDS.2479

8. anthranilate synthase 2, EC 4.1.3.27
   chorismate + Ammonium -> anthranilate + Water + proton + Pyruvate  (cytosol)
   Genes: ERR1022452.contigs.RAST.CDS.2483 and unknown gene

Subsystem: Tryptophan metabolism